One subsystem of SGB_021 (petemeng/metagenomics-best-practices), a genome-scale metabolic model of an organism or community that the file does not name: 21 reactions and 20 genes.

reaction | equation | compartment | EC | gene rule | PMID
L-Tyrosine:tRNA(Tyr) ligase (AMP-forming) | ATP + L-Tyrosine + tRNA(Tyr) ⇌ PPi + H+ + AMP + L-Tyrosyl-tRNA(Tyr) | cytosol | 6.1.1.1 | SGB_021__k141_24060_17 | -
L-Alanine:tRNA(Ala) ligase (AMP-forming) | ATP + L-Alanine + tRNA(Ala) ⇌ PPi + H+ + AMP + L-Alanyl-tRNA | cytosol | 6.1.1.7 | SGB_021__k141_6207_3 | -
L-Arginine:tRNA(Arg) ligase (AMP-forming) | ATP + L-Arginine + tRNA(Arg) ⇌ PPi + H+ + AMP + L-Arginyl-tRNA | cytosol | 6.1.1.19 | SGB_021__k141_10957_4 | -
L-Aspartate:tRNAAsn ligase (AMP-forming) | ATP + L-Aspartate + tRNA(Asn) → PPi + H+ + AMP + Asp-tRNA(Asn) | cytosol | 6.1.1.23 | SGB_021__k141_15625_22 | -
L-Asparagine:tRNA(Asn) ligase (AMP-forming) | ATP + L-Asparagine + tRNA(Asn) ⇌ PPi + H+ + AMP + Asn-tRNA(Asn) | cytosol | 6.1.1.22 | SGB_021__k141_25938_8 | -
L-Cysteine:tRNA(Cys) ligase (AMP-forming) | ATP + L-Cysteine + tRNA(Cys) ⇌ PPi + H+ + AMP + L-Cysteinyl-tRNA(Cys) | cytosol | 6.1.1.16 | SGB_021__k141_5245_1 | -
L-Glutamine:tRNA(Gln) ligase (AMP-forming) | ATP + L-Glutamine + tRNA(Gln) ⇌ PPi + H+ + AMP + Gln-tRNA(Gln) | cytosol | 6.1.1.18 | SGB_021__k141_18580_3 | -
Glycine:tRNA(Gly) ligase (AMP-forming) | ATP + Glycine + tRNA(Gly) → PPi + H+ + AMP + Glycyl-tRNA(Gly) | cytosol | 6.1.1.14 | SGB_021__k141_20108_17 | -
L-Histidine:tRNA(His) ligase (AMP-forming) | ATP + L-Histidine + tRNA(His) ⇌ PPi + H+ + AMP + L-Histidyl-tRNA(His) | cytosol | 6.1.1.21 | - | -
L-Isoleucine:tRNA(Ile) ligase (AMP-forming) | ATP + L-Isoleucine + tRNA(Ile) → PPi + H+ + AMP + L-Isoleucyl-tRNA(Ile) | cytosol | 6.1.1.5 | SGB_021__k141_10710_6 or SGB_021__k141_12520_4 | -
L-Leucine:tRNA(Leu) ligase (AMP-forming) | ATP + L-Leucine + tRNA(Leu) ⇌ PPi + H+ + AMP + L-Leucyl-tRNA | cytosol | 6.1.1.4 | SGB_021__k141_37908_7 | -
L-Methionine:tRNAMet ligase (AMP-forming) | ATP + L-Methionine + tRNA(Met) ⇌ PPi + H+ + AMP + L-Methionyl-tRNA | cytosol | 6.1.1.10 | SGB_021__k141_7964_3 | -
L-Phenylalanine:tRNA(Ala) ligase (AMP-forming) | ATP + L-Phenylalanine + tRNA(Phe) ⇌ PPi + H+ + AMP + L-Phenylalanyl-tRNA(Phe) | cytosol | 6.1.1.20 | SGB_021__k141_39955_18 and SGB_021__k141_39955_19 | -
L-Proline:tRNA(Pro) ligase (AMP-forming) | ATP + L-Proline + tRNA(Pro) ⇌ PPi + 2 H+ + AMP + L-Prolyl-tRNA(Pro) | cytosol | 6.1.1.15 | SGB_021__k141_16848_8 | -
L-Serine:tRNA(Ser) ligase (AMP-forming) | ATP + L-Serine + tRNA(Ser) ⇌ PPi + 2 H+ + AMP + L-Seryl-tRNA(Ser) | cytosol | 6.1.1.11 | SGB_021__k141_39394_8 | -
L-Threonine:tRNA(Thr) ligase (AMP-forming) | ATP + L-Threonine + tRNA(Thr) ⇌ PPi + 2 H+ + AMP + L-Threonyl-tRNA(Thr) | cytosol | 6.1.1.3 | SGB_021__k141_33698_10 | -
L-Tryptophan -tRNA(Trp) ligase (AMP-forming) | ATP + L-Tryptophan + tRNA(Trp) → PPi + H+ + AMP + L-Tryptophanyl-tRNA(Trp) | cytosol | 6.1.1.2 | SGB_021__k141_21026_3 | -
L-Valine:tRNAVal ligase (AMP-forming) | ATP + L-Valine + tRNA(Val) ⇌ PPi + H+ + AMP + L-Valyl-tRNA(Val) | cytosol | 6.1.1.9 | SGB_021__k141_10710_6 | -
L-Aspartate:tRNA(Asp) ligase (AMP-forming) | ATP + L-Aspartate + tRNA(Asp) ⇌ PPi + H+ + AMP + L-Aspartyl-tRNA(Asp) | cytosol | 6.1.1.23 | SGB_021__k141_15625_22 | -
L-Glutamate:tRNA(Glu) ligase (AMP-forming) | ATP + L-Glutamate + tRNA-Glu → PPi + H+ + AMP + L-Glutamyl-tRNA-Glu | cytosol | 6.1.1.17 | SGB_021__k141_39540_10 | -
Lysyl-tRNA synthetase | ATP + L-Lysine + tRNA(Lys) ⇌ PPi + H+ + AMP + L-Lysine-tRNA (Lys) | cytosol | 6.1.1.6 | SGB_021__k141_10568_17 | -

Genes: SGB_021__k141_24060_17, SGB_021__k141_6207_3, SGB_021__k141_10957_4, SGB_021__k141_15625_22, SGB_021__k141_25938_8, SGB_021__k141_5245_1, SGB_021__k141_18580_3, SGB_021__k141_20108_17, SGB_021__k141_10710_6, SGB_021__k141_12520_4, SGB_021__k141_37908_7, SGB_021__k141_7964_3, SGB_021__k141_39955_18, SGB_021__k141_39955_19, SGB_021__k141_16848_8, SGB_021__k141_39394_8, SGB_021__k141_33698_10, SGB_021__k141_21026_3, SGB_021__k141_39540_10, SGB_021__k141_10568_17

Subsystem: tRNA charging